Cardiolipin Biosynthesis CL(8:0/11:0/i-14:0/a-25:0) (SMP0667786)

Organism: Rattus norvegicus
Category: Metabolite Pathway / Metabolic
Propagated by homology from SMP0226855

Summary:
Cardiolipin (CL) is an important component of the inner mitochondrial membrane where it constitutes about 20% of the total lipid composition. It is essential for the optimal function of numerous enzymes that are involved in mitochondrial energy metabolism (Wikipedia). Cardiolipin biosynthesis occurs mainly in the mitochondria, but there also exists an alternative synthesis route for CDP-diacylglycerol that takes place in the endoplasmic reticulum. This second route may supplement this pathway. All membrane-localized enzymes are coloured dark green in the image. First, dihydroxyacetone phosphate (or glycerone phosphate) from glycolysis is used by the cytosolic enzyme glycerol-3-phosphate dehydrogenase [NAD(+)] to synthesize sn-glycerol 3-phosphate. Second, the mitochondrial outer membrane enzyme glycerol-3-phosphate acyltransferase esterifies an acyl-group to the sn-1 position of sn-glycerol 3-phosphate to form 1-acyl-sn-glycerol 3-phosphate (lysophosphatidic acid or LPA). Third, the enzyme 1-acyl-sn-glycerol-3-phosphate acyltransferase converts LPA into phosphatidic acid (PA or 1,2-diacyl-sn-glycerol 3-phosphate) by esterifying an acyl-group to the sn-2 position of the glycerol backbone. PA is then transferred to the inner mitochondrial membrane to continue cardiolipin synthesis. Fourth, magnesium-dependent phosphatidate cytidylyltransferase catalyzes the conversion of PA into CDP-diacylglycerol. Fifth, CDP-diacylglycerol--glycerol-3-phosphate 3-phosphatidyltransferase synthesizes phosphatidylglycerophosphate (PGP). Sixth, phosphatidylglycerophosphatase and protein-tyrosine phosphatase dephosphorylates PGP to form phosphatidylglycerol (PG). Last, cardiolipin synthase catalyzes the synthesis of cardiolipin by transferring a phosphatidyl group from a second CDP-diacylglycerol to PG. It requires a divalent metal cation cofactor.

References:
PMID 15057822, PMID 22673903, PMID 15489334, PMID 15632090